Vitamin B6 metabolism in Fannyhessea vaginae
Subsystem of 82135.84 (emmamglass/bacterialvaginosis_interactions), a genome-scale metabolic model of Fannyhessea vaginae. It holds 3 reactions and 1 gene.
The model file names no subsystems; reactions are grouped by the subsystem or pathway that their identifiers have in BiGG, VMH, KEGG or MetaCyc, so a group may be only a fragment of its pathway.
Gene identifiers with a prefix, such as apv:Apar_0030, appear to be sequence matches in KEGG and can belong to other species.

reaction | equation | compartment | EC | gene rule | PMID
Rxnbwi-11.D | Pyridoxal + ATP <-> Pyridoxal phosphate + ADP + H+ | cytosol | 2.7.1.35 | apv:Apar_0030 | -
2.7.1.35 (Plastidal) | Pyridoxol + ATP <-> Pyridoxine phosphate + ADP + H+ | cytosol | 2.7.1.-, 2.7.1.35 | apv:Apar_0030 | -
2.7.1.35 (Plastidal) | PM + ATP <-> Pyridoxamine phosphate + ADP + H+ | cytosol | 2.7.1.35 | apv:Apar_0030 | -